EMBL GEMs Actinomyces neuii subsp neuii DSM 8576: Alanine and Aspartate Metabolism
Organism: Actinomyces neuii subsp neuii DSM 8576
7 reactions and 8 genes.
The model file names no subsystems; reactions are grouped by the subsystem or pathway that their identifiers have in BiGG, VMH, KEGG or MetaCyc, so a group may be only a fragment of its pathway.

- L-Alanine <-> D-Alanine in the cytosol. Alanine racemase (EC 5.1.1.1), encoded by WP_081638892.1.
- 2-Oxoglutarate + L-Alanine <-> L-Glutamate + Pyruvate in the cytosol. L-alanine transaminase (EC 2.6.1.2), encoded by WP_024330825.1 or WP_024330994.1 or WP_024331063.1.
- 2-Oxoglutarate + L-Aspartate <-> L-Glutamate + Oxaloacetate in the cytosol. Aspartate transaminase (EC 2.6.1.1), encoded by WP_024331063.1 or WP_024331318.1.
- L-Asparagine + H2O -> L-Aspartate + Ammonium in the periplasm. L-asparaginase (EC 3.5.1.38), encoded by WP_024331457.1.
- L-Asparagine + H2O -> L-Aspartate + Ammonium in the cytosol. L-asparaginase (EC 3.5.1.38), encoded by WP_024331457.1.
- L-Aspartate + ATP + L-Glutamine + H2O -> AMP + L-Asparagine + L-Glutamate + H+ + Diphosphate in the cytosol. Asparagine synthase (glutamine-hydrolysing) (EC 6.3.5.4), encoded by WP_024331266.1.
- L-Aspartate -> Fumarate + Ammonium in the cytosol. L-aspartase (EC 4.3.1.1), encoded by WP_029769204.1.

Genes: WP_081638892.1, WP_024330825.1, WP_024330994.1, WP_024331063.1, WP_024331457.1, WP_024331266.1, WP_029769204.1, WP_024331318.1